Glutamine transport in Arabidopsis thaliana
Subsystem of manualGapfilling (sysbiolux/ISB705MetabolicNetworkModeling), a genome-scale metabolic model of Arabidopsis thaliana. It holds 1 reaction.

Boundary reactions, unknownCompartment3, both ways: L-Glutamine_c.